861.4 (emmamglass/ProbioticsAndWomensHealth): Ascorbate and aldarate metabolism
Organism: Fusobacterium ulcerans
5 reactions and 11 genes.
The model file names no subsystems; reactions are grouped by the subsystem or pathway that their identifiers have in BiGG, VMH, KEGG or MetaCyc, so a group may be only a fragment of its pathway.
The model names genes by KEGG entries, such as ful:C4N20_05160. These are probably homologs, not this organism's own genes.

reaction | equation | compartment | EC | gene rule | PMID
rxn07486 | L-Ascorbate + Protein N-pros-phosphohistidine <=> L-Ascorbate 6-phosphate + Protein histidine | cytosol | 2.7.1.69 | ful:C4N20_05160 or bcir:C2I06_15950 or ful:C4N20_05165 or ful:C4N20_05155 or carc:NY10_898 or dpm:FNV33_02195 or pih:UB51_09680 | -
L-Galactose:Nad+ 1-Oxidoreductase | L-Galactose + NAD <=> L-Galactono-1,4-lactone + NADH + H+ | cytosol | 1.1.1.122, 1.1.1.316 | pmai:CF386_09425 | -
D-Glucarate hydro-lyase | D-Glucarate <=> 5-Dehydro-4-deoxy-D-glucarate + H2O | cytosol | 4.2.1.40 | ful:C4N20_03530 or ful:C4N20_13370 | -
D-glucarate hydro-lyase | D-Glucarate <=> 2-Dehydro-3-deoxy-D-glucarate + H2O | cytosol | 4.2.1.40 | ful:C4N20_03530 or ful:C4N20_13370 | -
D-galactarate hydro-lyase | D-Mucic acid => H2O + 5-Dehydro-4-deoxy-D-glucarate | cytosol | 4.2.1.42 | ful:C4N20_03555 | -

Genes: ful:C4N20_05160, bcir:C2I06_15950, ful:C4N20_05165, ful:C4N20_05155, carc:NY10_898, dpm:FNV33_02195, pih:UB51_09680, pmai:CF386_09425, ful:C4N20_03530, ful:C4N20_13370, ful:C4N20_03555